PlantCoreMetabolism v1.3.0 (Toepfer-Lab/Metabolic_Plasticity_C4): glutamatedegradationII
Organism: an organism or community that the file does not name
4 reactions.

1. ASPAMINOTRANS-RXN:Aspartate aminotransferase, EC 2.6.1.1
   L-ASPARTATE + 2-KETOGLUTARATE ⇌ L-Glutamate + OXALACETIC_ACID  (mitochondrion)

2. ASPAMINOTRANS-RXN:Aspartate aminotransferase, EC 2.6.1.1
   L-ASPARTATE + 2-KETOGLUTARATE ⇌ OXALACETIC_ACID + L-Glutamate  (plastid)

3. ASPAMINOTRANS-RXN:Aspartate aminotransferase, EC 2.6.1.1
   L-ASPARTATE + 2-KETOGLUTARATE ⇌ OXALACETIC_ACID + L-Glutamate  (peroxisome)

4. ASPAMINOTRANS-RXN:Aspartate aminotransferase, EC 2.6.1.1
   2-KETOGLUTARATE + L-ASPARTATE ⇌ L-Glutamate + OXALACETIC_ACID  (cytoplasm)